lane122s000519_bin.1.s (franciscozorrilla/soil_auxo): Butanoate metabolism
Organism: an organism or community that the file does not name
3 reactions and 2 genes.
The model file names no subsystems; reactions are grouped by the subsystem or pathway that their identifiers have in BiGG, VMH, KEGG or MetaCyc, so a group may be only a fragment of its pathway.

1. Butyrate kinase, EC 2.7.2.7
   ATP + Butyrate (n-C4:0) <=> ADP + Butanoyl phosphate  (cytosol)

2. Phosphate butyryltransferase, EC 2.3.1.19
   Butanoyl-CoA + Phosphate <=> Butanoyl phosphate + Coenzyme A  (cytosol)
   Genes: NODE_2_length_173487_cov_14_624191_26

3. HCO3 equilibration reaction, EC 4.2.1.1
   CO2 + H2O <=> H+ + Bicarbonate  (cytosol)
   Genes: NODE_17_length_76559_cov_6_851351_10 (can also be spontaneous)